One subsystem of . (ModelSEED/MicrobiomeNotebooks), a genome-scale metabolic model of Segatella buccae D17: 15 reactions and 14 genes.
The model file names no subsystems; reactions are grouped by the subsystem or pathway that their identifiers have in BiGG, VMH, KEGG or MetaCyc, so a group may be only a fragment of its pathway.

reaction | equation | compartment | EC | gene rule | PMID
chorismate:L-glutamine aminotransferase | L-Glutamine + Chorismate ⇌ L-Glutamate + ADC | cytosol | 2.6.1.85 | HGDLEC_00260 and HGDLEC_10450 | -
4-amino-4-deoxychorismate pyruvate-lyase | ADC → Pyruvate + H+ + ABEE | cytosol | 4.1.3.38 | HGDLEC_10455 | -
2-amino-4-hydroxy-6-hydroxymethyl-7,8-dihydropteridine-diphosphate:4-aminobenzoate 2-amino-4-hydroxydihydropteridine-6-methenyltransferase | ABEE + 2-Amino-4-hydroxy-6-hydroxymethyl-7-8-dihydropteridinediphosphate → PPi + H+ + Dihydropteroate | cytosol | 2.5.1.15 | HGDLEC_06755 or HGDLEC_02720 or HGDLEC_11515 | -
2-amino-4-hydroxy-6-hydroxymethyl-7,8-dihydropteridine:4-aminobenzoate 2-amino-4-hydroxydihydropteridine-6-methenyltransferase | ABEE + 6-hydroxymethyl dihydropterin ⇌ H2O + Dihydropteroate | cytosol | 2.5.1.15 | HGDLEC_06755 or HGDLEC_02720 or HGDLEC_11515 | -
GTP 8,9-hydrolase | H2O + GTP → Formamidopyrimidine nucleoside triphosphate | cytosol | 3.5.4.16 | HGDLEC_11425 | -
formamidopyrimidine nucleoside triphosphate amidohydrolase | H2O + Formamidopyrimidine nucleoside triphosphate ⇌ Formate + H+ + 2,5-Diaminopyrimidine nucleoside triphosphate | cytosol | 3.5.4.16 | HGDLEC_11425 | -
2,5-Diaminopyrimidine nucleoside triphosphate mutase | 2,5-Diaminopyrimidine nucleoside triphosphate ⇌ 2,5-Diamino-6-(5'-triphosphoryl-3',4'-trihydroxy-2'-oxopentyl)- amino-4-oxopyrimidine | cytosol | 3.5.4.16 | HGDLEC_11425 | -
2-Amino-4-hydroxy-6-(erythro-1,2,3-trihydroxypropyl) dihydropteridine triphosphate hydrolase | 2,5-Diamino-6-(5'-triphosphoryl-3',4'-trihydroxy-2'-oxopentyl)- amino-4-oxopyrimidine → H2O + 7,8-Dihydroneopterin 3'-triphosphate | cytosol | 3.5.4.16 | HGDLEC_11425 or HGDLEC_04265 | -
2-Amino-4-hydroxy-6-(erythro-1,2,3-trihydroxypropyl) dihydropteridine triphosphate phosphohydrolase (alkaline optimum) | 3 H2O + 7,8-Dihydroneopterin 3'-triphosphate → 3 Phosphate + 3 H+ + Dihydroneopterin | cytosol | 3.1.3.1 | HGDLEC_03405 | -
2-amino-4-hydroxy-6-(D-erythro-1,2,3-trihydroxypropyl)-7,8-dihydropteridine glycolaldehyde-lyase | Dihydroneopterin ⇌ Glycolaldehyde + 6-hydroxymethyl dihydropterin | cytosol | 4.1.2.25 | HGDLEC_11600 | -
ATP:2-amino-4-hydroxy-6-hydroxymethyl-7,8-dihydropteridine 6'-pyrophosphotransferase | ATP + 6-hydroxymethyl dihydropterin → AMP + H+ + 2-Amino-4-hydroxy-6-hydroxymethyl-7-8-dihydropteridinediphosphate | cytosol | 2.7.6.3 | HGDLEC_02720 or HGDLEC_11515 or HGDLEC_02720 | -
7,8-dihydroneopterin 3'-triphosphate acetaldehyde-lyase (6-carboxy-5,6,7,8-tetrahydropterin and triphosphate-forming) | H2O + 7,8-Dihydroneopterin 3'-triphosphate ⇌ H+ + Acetaldehyde + Triphosphate + 2-amino-4-oxo-3,4,5,6,7,8-hexahydropteridine-6-carboxylate | cytosol | 4.1.2.50 | HGDLEC_04815 | -
6-carboxy-5,6,7,8-tetrahydropterin ammonia-lyase | H+ + 2-amino-4-oxo-3,4,5,6,7,8-hexahydropteridine-6-carboxylate → NH3 + 2-amino-4-oxo-4,7-dihydro-3H-pyrrolo[2,3-d]pyrimidine-5-carboxylate | cytosol | 4.3.99.3 | HGDLEC_04810 | -
7-carboxy-7-carbaguanine:ammonia ligase (ADP-forming) | ATP + NH3 + 2-amino-4-oxo-4,7-dihydro-3H-pyrrolo[2,3-d]pyrimidine-5-carboxylate → H2O + ADP + Phosphate + H+ + 7-Cyano-7-deazaguanine | cytosol | 6.3.4.20 | HGDLEC_02610 | -
7-aminomethyl-7-carbaguanine:NADP+ oxidoreductase | 2 NADP + Base Q ⇌ 2 NADPH + 3 H+ + 7-Cyano-7-deazaguanine | cytosol | 1.7.1.13 | HGDLEC_01140 | -

Subsystem: Folate biosynthesis